One subsystem of Path2Models BMID000000140398, a genome-scale metabolic model of Spirochaeta thermophila (strain ATCC 49972 / DSM 6192 / RI 19.B1): 6 reactions and 4 genes.
The model assigns no subsystems; reactions are grouped by the KEGG pathway of their KEGG reaction, so a group may be only a fragment of its pathway. Arrows are two-way because the pipeline did not curate directions.

reaction | equation | compartment | EC | gene rule | PMID
R07771 | AMP + a [lipoyl-carrier protein] N6-lipoyl-L-lysine <-> lipoyl-AMP(1-) + apoprotein | intracellular | 2.7.7.63 | STHERM_c22240 | -
ATP:lipoate adenylyltransferase | H(+) + lipoate + ATP <-> diphosphate(3-) + lipoyl-AMP(1-) | intracellular | 2.7.7.63 | STHERM_c22240 or MetaCyc_GI3Y_2222_MONOMER | -
lipoyl-[acp]:protein N6-lipoyltransferase | holo-[acyl-carrier protein] + a [lipoyl-carrier protein] N6-lipoyl-L-lysine <-> Lipoyl-[acp] + apoprotein | intracellular | 2.3.1.181 | STHERM_c04610 | -
octanoyl-[acp]:sulfur sulfurtransferase | 2 5'-deoxyadenosine + 2 L-methionine zwitterion + Lipoyl-[acp] <-> 2 S-adenosyl-L-methionine + 2 a sulfur acceptor + octanoyl-[acyl-carrier protein] | intracellular | 2.8.1.8 | STHERM_c03110 | -
protein N6-(octanoyl)lysine:sulfur sulfurtransferase | 2 5'-deoxyadenosine + 2 L-methionine zwitterion + a [lipoyl-carrier protein] N6-lipoyl-L-lysine <-> 2 S-adenosyl-L-methionine + Protein N6-(octanoyl)lysine + 2 a sulfur acceptor | intracellular | 2.8.1.8 | STHERM_c03110 | -
octanoyl-[acp]:protein N6-octanoyltransferase | apoprotein + octanoyl-[acyl-carrier protein] <-> Protein N6-(octanoyl)lysine + holo-[acyl-carrier protein] | intracellular | 2.3.1.181 | STHERM_c04610 | -

Genes: STHERM_c03110, STHERM_c04610, STHERM_c22240, MetaCyc_GI3Y_2222_MONOMER

Subsystem: Lipoic acid metabolism